997873.77 (emmamglass/PATHGENN): Glycerophospholipid metabolism
Organism: Bacteroides caccae CL03T12C61
20 reactions and 19 genes.
The model file names no subsystems; reactions are grouped by the subsystem or pathway that their identifiers have in BiGG, VMH, KEGG or MetaCyc, so a group may be only a fragment of its pathway.
The model names genes by KEGG entries, such as bcac:CGC64_03390. These are probably homologs, not this organism's own genes.

1. CDPglycerol phosphoglycerohydrolase (rxn00620_c), EC 3.6.1.16
   CDPglycerol + H2O → CMP + 2 H+ + Glycerol-3-phosphate  (cytosol)
   Genes: bcac:CGC64_03390

2. 1.1.1.8-RXN (rxn37873_c), EC 1.1.1.94
   NAD + Glycerol-3-phosphate ⇌ NADH + H+ + Glycerone-phosphate  (cytosol)
   Genes: bcac:CGC64_18430

3. Glycerol-3-Phosphate Dehydrogenase (Nad(P)+)-(Nadp) (rxn31786_c), EC 1.1.1.94
   NADP + Glycerol-3-phosphate ⇌ NADPH + H+ + Glycerone-phosphate  (cytosol)
   Genes: bcac:CGC64_18430

4. CDPdiacylglycerol:sn-glycerol-3-phosphate 3-phosphatidyltransferase (rxn06045_c), EC 2.7.8.5
   Glycerol-3-phosphate + CDP-diacylglycerol ⇌ CMP + H+ + Phosphatidylglycerophosphate  (cytosol)
   Genes: bcac:CGC64_15870

5. Phosphatidylglycerophosphate phosphohydrolase (rxn06080_c), EC 3.1.3.27
   Phosphatidylglycerophosphate + H2O ⇌ Phosphate + Phosphatidylglycerol  (cytosol)
   Genes: pit:PIN17_A0288 or bcac:CGC64_15880

6. cardiolipin synthase (rxn07267_c), EC 2.7.8.-
   2 Phosphatidylglycerol ⇌ Glycerol + Cardiolipin  (cytosol)
   Genes: xph:XppCFBP6546_13635 or bcac:CGC64_06715 or boa:Bovatus_02075 or abas:ACPOL_6827

7. Cholinephosphate Cytidylyltransferase (rxn31777_c), EC 2.7.7.15
   Phosphocholine + CTP ⇌ CDPcholine + PPi  (cytosol)
   Genes: amu:Amuc_1747

8. L-2-Lysophosphatidylethanolamine aldehydohydrolase (rxn02450_c), EC 3.1.1.5
   L-1-Lysophosphatidylethanolamine + H2O ⇌ Carboxylic acid + H+ + Glycerophosphoethanolamine  (cytosol)
   Genes: dal:Dalk_2094 or aym:YM304_37040

9. 1-Acyl-sn-glycero-3-phosphoethanolamine aldehydohydrolase (rxn06375_c), EC 3.1.1.5
   L-2-Lysophosphatidylethanolamine + H2O ⇌ Carboxylic acid + H+ + Glycerophosphoethanolamine  (cytosol)
   Genes: dal:Dalk_2094 or aym:YM304_37040

10. 2-Lysophosphatidylcholine Acylhydrolase (rxn15666_c), EC 3.1.1.5
   2-Lysolecithin + H2O ⇌ Carboxylic acid + H+ + Glycerophosphocholine  (cytosol)
   Genes: dal:Dalk_2094 or aym:YM304_37040

11. Sn-Glycero-3-Phosphocholine Glycerophosphohydrolase (rxn33398_c), EC 3.1.4.2, 3.1.4.46
   Glycerophosphocholine + H2O → H+ + Glycerol-3-phosphate + Choline  (cytosol)
   Genes: btho:Btheta7330_01622 or euz:DVS28_a5011 or bcac:CGC64_14310

12. Phosphatidylcholine phosphatidohydrolase (rxn05963_c), EC 3.1.4.4
   Lecithin + H2O ⇌ Choline + H+ + 1,2-diacyl-sn-glycerol 3-phosphate  (cytosol)
   Genes: pfg:AB870_00235

13. Phosphatidylethanolamine phosphatidohydrolase (rxn06086_c), EC 3.1.4.4
   Phosphatidylethanolamine + H2O ⇌ 1,2-diacyl-sn-glycerol 3-phosphate + H+ + Aminoethanol  (cytosol)
   Genes: pfg:AB870_00235

14. CTP:phosphatidate cytidyltransferase (rxn06043_c), EC 2.7.7.41
   CTP + 1,2-diacyl-sn-glycerol 3-phosphate ⇌ PPi + CDP-diacylglycerol  (cytosol)
   Genes: bcac:CGC64_06835

15. 2-Acyl-sn-glycero-3-phosphocholine acylhydrolase (rxn15365_c), EC 3.1.1.5
   3-Lysolecithin + H2O ⇌ Fatty acid + H+ + Glycerophosphocholine  (cytosol)
   Genes: dal:Dalk_2094 or aym:YM304_37040

16. Glycerophosphodiester phosphodiesterase (Glycerophosphoethanolamine) (rxn29959_c), EC 3.1.4.2, 3.1.4.46
   Glycerophosphoethanolamine + H2O → Glycerol-3-phosphate + H+ + Aminoethanol  (cytosol)
   Genes: btho:Btheta7330_01622 or euz:DVS28_a5011 or bcac:CGC64_14310

17. Phsophatidyl-L-serine carboxy-lyase (rxn06090_c), EC 4.1.1.65
   H+ + ps_BS ⇌ CO2 + Phosphatidylethanolamine  (cytosol)
   Genes: bcac:CGC64_00295

18. S-Adenosyl-L-methionine:phosphatidylethanolamine N-methyltransferase (rxn06091_c), EC 2.1.1.17
   S-Adenosyl-L-methionine + Phosphatidylethanolamine ⇌ Phosphatidyl-N-methylethanolamine + S-Adenosyl-homocysteine + H+  (cytosol)
   Genes: merd:EB233_03665

19. S-Adenosyl-L-Methionine:Phosphatidyl-N-Dimethylethanolamine N-Methyltransferase (rxn32753_c), EC 2.1.1.71
   Phosphatidyl-N-dimethylethanolamine + S-Adenosyl-L-methionine ⇌ S-Adenosyl-homocysteine + H+ + Lecithin  (cytosol)
   Genes: merd:EB233_03665

20. Phosphatidyl-N-Methylethanolamine N-Methyltransferase (rxn33063_c), EC 2.1.1.71
   S-Adenosyl-L-methionine + Phosphatidyl-N-methylethanolamine ⇌ S-Adenosyl-homocysteine + H+ + Phosphatidyl-N-dimethylethanolamine  (cytosol)
   Genes: merd:EB233_03665